One subsystem of reconC (gabrielatof/MCF7-Fn-MetabolicModel), a genome-scale metabolic model of Homo sapiens: 3 reactions and 3 genes.

1. Nicotinate D-ribonucleotide synthase (ATP), EC 2.7.1.173
   ATP(4-) + D-ribosylnicotinate -> ADP(3-) + H+ + nicotinate D-ribonucleotide(2-)  (cytoplasm)
   Note: no gene or enzyme name known (in kegg) but reaction has to take place. IT

2. Nicotinate D-ribonucleotide:pyrophosphate phosphoribosyltransferase Nicotinate and nicotinamide metabolism EC:2.4.2.11
   diphosphate(3-) + nicotinate D-ribonucleotide(2-) <-> H+ + 5-O-phosphonato-alpha-D-ribofuranosyl diphosphate(5-) + nicotinic acid  (cytoplasm)
   Genes: NAPRT [HGNC:30450] or QPRT [HGNC:9755]
   Evidence: PMID 17604275

3. nucleotide phosphatase, EC 3.4.2.1
   H+ + nicotinic acid + alpha-D-ribose 1-phosphate(2-) -> phosphate + D-ribosylnicotinate  (cytoplasm)
   Genes: PNP [HGNC:7892]

Subsystem: NAD metabolism